De Novo Triacylglycerol Biosynthesis TG(18:2(9Z,12Z)/22:0/20:5(5Z,8Z,11Z,14Z,17Z)) (SMP0024187, PW025062)

Organism: Homo sapiens
Category: Metabolite Pathway / Metabolic

Description
A triglyceride (TG, triacylglycerol, TAG, or triacylglyceride) is an ester derived from glycerol and three fatty acids. Triglycerides are the main constituents of body fat in humans and other animals, as well as vegetable fat. They are also present in the blood to enable the bidirectional transference of adipose fat and blood glucose from the liver, and are a major component of human skin oils. (Wikipedia) De novo biosynthesis of triglycerides is also known as the phosphatidic acid pathway, and it is mainly associated with the liver and adipose tissue. All membrane-localized enzymes are coloured dark green in the image. First, dihydroxyacetone phosphate (or glycerone phosphate) from glycolysis is used by the cytosolic enzyme glycerol-3-phosphate dehydrogenase [NAD(+)] to synthesize sn-glycerol 3-phosphate. Second, the mitochondrial outer membrane enzyme glycerol-3-phosphate acyltransferase esterifies an acyl-group to the sn-1 position of sn-glycerol 3-phosphate to form 1-acyl-sn-glycerol 3-phosphate (lysophosphatidic acid or LPA). The next three steps are localized to the endoplasmic reticulum membrane. The enzyme 1-acyl-sn-glycerol-3-phosphate acyltransferase converts LPA into phosphatidic acid (1,2-diacyl-sn-glycerol 3-phosphate) by esterifying an acyl-group to the sn-2 position of the glycerol backbone. Next, magnesium-dependent phosphatidate phosphatase catalyzes the conversion of phosphatidic acid into diacylglycerol. Last, the enzyme diacylglycerol O-acyltransferase synthesizes triacylglycerol from diacylglycerol and a fatty acyl-CoA.

Proteins
Glycerol-3-phosphate acyltransferase 1, mitochondrial (GPAM, Q9HCL2); Glycerol-3-phosphate dehydrogenase [NAD(+)], cytoplasmic (GPD1, P21695); 1-acyl-sn-glycerol-3-phosphate acyltransferase alpha (AGPAT1, Q99943); Diacylglycerol O-acyltransferase 1 (DGAT1, O75907); Phosphatidate phosphatase LPIN1 (LPIN1, Q14693)

Metabolites
Coenzyme A; DG(18:2(9Z,12Z)/22:0/0:0); Dihydroxyacetone phosphate; Docosanoyl-CoA; Eicosapentaenoyl-CoA; Glycerol 3-phosphate; Hydrogen Ion; LPA(18:2(9Z,12Z)/0:0); Linoleoyl-CoA; NAD; NADH; PA(18:2(9Z,12Z)/22:0); Phosphate; TG(18:2(9Z,12Z)/22:0/20:5(5Z,8Z,11Z,14Z,17Z)); Water

Steps
1. NADH + Dihydroxyacetone phosphate + Hydrogen Ion => NAD + Glycerol 3-phosphate; enzyme: Glycerol-3-phosphate dehydrogenase [NAD(+)], cytoplasmic (GPD1)
2. Linoleoyl-CoA + Glycerol 3-phosphate => Coenzyme A + LPA(18:2(9Z,12Z)/0:0); enzyme: Glycerol-3-phosphate acyltransferase 1, mitochondrial (GPAM)
3. LPA(18:2(9Z,12Z)/0:0) + Docosanoyl-CoA => Coenzyme A + PA(18:2(9Z,12Z)/22:0); enzyme: 1-acyl-sn-glycerol-3-phosphate acyltransferase alpha (AGPAT1)
4. Water + PA(18:2(9Z,12Z)/22:0) => DG(18:2(9Z,12Z)/22:0/0:0) + Phosphate; enzyme: Phosphatidate phosphatase LPIN1 (LPIN1)
5. DG(18:2(9Z,12Z)/22:0/0:0) + Eicosapentaenoyl-CoA => Coenzyme A + TG(18:2(9Z,12Z)/22:0/20:5(5Z,8Z,11Z,14Z,17Z)); enzyme: Diacylglycerol O-acyltransferase 1 (DGAT1)

Linked pathways
Glycolysis via Dihydroxyacetone phosphate

References
PMID 18238778, PMID 21873652, PMID 16214399, PMID 8944226, PMID 24549054, PMID 7772607, PMID 14702039, PMID 17974005